One subsystem of Path2Models BMID000000142479, a genome-scale metabolic model of Escherichia coli NA114: 3 reactions and 3 genes.
The model assigns no subsystems; reactions are grouped by the KEGG pathway of their KEGG reaction, so a group may be only a fragment of its pathway. Arrows are two-way because the pipeline did not curate directions.

1. retinol:NAD+ oxidoreductase, EC 1.1.1.1, 1.1.1.105
   H(+) + NADH(2-) + retinal <-> all-trans-retinol + NAD(+)  (intracellular)
   Genes: ECNA114_0339 or ECNA114_3652
   KEGG R02124

2. retinol: NADP+ oxidoreductase, EC 1.1.1.-, 1.1.1.105, 1.1.1.300
   H(+) + retinal + NADPH <-> all-trans-retinol + NADP(+)  (intracellular)
   Genes: ECNA114_0339 or ECNA114_3652
   KEGG R08379

3. retinyl-palmitate palmitohydrolase, EC 3.1.1.-, 3.1.1.1, 3.1.1.13, 3.1.1.21, 3.1.1.3, 3.1.1.64
   H2O + all-trans-retinyl palmitate <-> H(+) + palmitate + all-trans-retinol  (intracellular)
   Genes: MetaCyc_GI9U_2610_MONOMER
   KEGG R02368

Subsystem: Retinol metabolism